Reactions with no subsystem in an organism or community that the file does not name (part 92 of 112)
Subsystem of modelKMX_HSA (edkerk/pcSecYeastSpecies), a genome-scale metabolic model of an organism or community that the file does not name. It holds 17131 reactions and 738 genes.

- 1137 ATP + 2274 H2O + 1137 GTP + 55 Val-tRNA(Val) + 42 Ile-tRNA(Ile) + 57 Leu-tRNA(Leu) + 4 Trp-tRNA(Trp) + 22 Met-tRNA(Met) + 10 Cys-tRNA(Cys) + 7 His-tRNA(His) + 21 Tyr-tRNA(Tyr) + 56 Ala-tRNA(Ala) + 20 Asn-tRNA(Asn) + 17 Gln-tRNA(Gln) + 49 Gly-tRNA(Gly) + 28 Lys-tRNA(Lys) + 40 Phe-tRNA(Phe) + 15 Pro-tRNA(Pro) + 50 Ser-tRNA(Ser) + 24 Thr-tRNA(Thr) + 12 Asp-tRNA(Asp) + 13 s_0428 + 26 s_0748 → 2274 H+ + 1137 ADP + 2274 phosphate + 1137 GDP + 55 tRNA(Val), cytoplasmic + 42 tRNA(Ile), cytoplasmic + 57 tRNA(Leu), cytoplasmic + 4 tRNA(Trp), cytoplasmic + 22 tRNA(Met), cytoplasmic + 10 tRNA(Cys), cytoplasmic + 7 tRNA(His), cytoplasmic + 21 tRNA(Tyr), cytoplasmic + 56 tRNA(Ala), cytoplasmic + 20 tRNA(Asn), cytoplasmic + 17 tRNA(Gln), cytoplasmic + 49 tRNA(Gly), cytoplasmic + 28 tRNA(Lys), cytoplasmic + 40 tRNA(Phe), cytoplasmic + 15 tRNA(Pro), cytoplasmic + 50 tRNA(Ser), cytoplasmic + 24 tRNA(Thr), cytoplasmic + 12 tRNA(Asp), cytoplasmic + KLMA 70001 peptide + 13 s_1583 + 26 s_1591 in the cytoplasm. r_KLMA_70001_peptide_translation, no gene assigned.
- 1045 ATP + 2090 H2O + 1045 GTP + 38 Val-tRNA(Val) + 49 Ile-tRNA(Ile) + 53 Leu-tRNA(Leu) + 3 Trp-tRNA(Trp) + 14 Met-tRNA(Met) + 5 Cys-tRNA(Cys) + 7 His-tRNA(His) + 19 Tyr-tRNA(Tyr) + 34 Ala-tRNA(Ala) + 19 Asn-tRNA(Asn) + 18 Gln-tRNA(Gln) + 35 Gly-tRNA(Gly) + 28 Lys-tRNA(Lys) + 39 Phe-tRNA(Phe) + 20 Pro-tRNA(Pro) + 52 Ser-tRNA(Ser) + 34 Thr-tRNA(Thr) + 14 Asp-tRNA(Asp) + 15 s_0428 + 26 s_0748 → 2090 H+ + 1045 ADP + 2090 phosphate + 1045 GDP + 38 tRNA(Val), cytoplasmic + 49 tRNA(Ile), cytoplasmic + 53 tRNA(Leu), cytoplasmic + 3 tRNA(Trp), cytoplasmic + 14 tRNA(Met), cytoplasmic + 5 tRNA(Cys), cytoplasmic + 7 tRNA(His), cytoplasmic + 19 tRNA(Tyr), cytoplasmic + 34 tRNA(Ala), cytoplasmic + 19 tRNA(Asn), cytoplasmic + 18 tRNA(Gln), cytoplasmic + 35 tRNA(Gly), cytoplasmic + 28 tRNA(Lys), cytoplasmic + 39 tRNA(Phe), cytoplasmic + 20 tRNA(Pro), cytoplasmic + 52 tRNA(Ser), cytoplasmic + 34 tRNA(Thr), cytoplasmic + 14 tRNA(Asp), cytoplasmic + KLMA 70003 peptide + 15 s_1583 + 26 s_1591 in the cytoplasm. r_KLMA_70003_peptide_translation, no gene assigned.
- 1041 ATP + 2082 H2O + 1041 GTP + 38 Val-tRNA(Val) + 36 Ile-tRNA(Ile) + 48 Leu-tRNA(Leu) + 15 Trp-tRNA(Trp) + 19 Met-tRNA(Met) + 14 Cys-tRNA(Cys) + 7 His-tRNA(His) + 23 Tyr-tRNA(Tyr) + 45 Ala-tRNA(Ala) + 26 Asn-tRNA(Asn) + 7 Gln-tRNA(Gln) + 51 Gly-tRNA(Gly) + 14 Lys-tRNA(Lys) + 34 Phe-tRNA(Phe) + 16 Pro-tRNA(Pro) + 47 Ser-tRNA(Ser) + 30 Thr-tRNA(Thr) + 14 Asp-tRNA(Asp) + 18 s_0428 + 18 s_0748 → 2082 H+ + 1041 ADP + 2082 phosphate + 1041 GDP + 38 tRNA(Val), cytoplasmic + 36 tRNA(Ile), cytoplasmic + 48 tRNA(Leu), cytoplasmic + 15 tRNA(Trp), cytoplasmic + 19 tRNA(Met), cytoplasmic + 14 tRNA(Cys), cytoplasmic + 7 tRNA(His), cytoplasmic + 23 tRNA(Tyr), cytoplasmic + 45 tRNA(Ala), cytoplasmic + 26 tRNA(Asn), cytoplasmic + 7 tRNA(Gln), cytoplasmic + 51 tRNA(Gly), cytoplasmic + 14 tRNA(Lys), cytoplasmic + 34 tRNA(Phe), cytoplasmic + 16 tRNA(Pro), cytoplasmic + 47 tRNA(Ser), cytoplasmic + 30 tRNA(Thr), cytoplasmic + 14 tRNA(Asp), cytoplasmic + KLMA 70007 peptide + 18 s_1583 + 18 s_1591 in the cytoplasm. r_KLMA_70007_peptide_translation, no gene assigned.
- 1611 ATP + 3222 H2O + 1611 GTP + 42 Val-tRNA(Val) + 45 Ile-tRNA(Ile) + 73 Leu-tRNA(Leu) + 9 Trp-tRNA(Trp) + 14 Met-tRNA(Met) + 7 Cys-tRNA(Cys) + 33 His-tRNA(His) + 44 Tyr-tRNA(Tyr) + 37 Ala-tRNA(Ala) + 47 Asn-tRNA(Asn) + 33 Gln-tRNA(Gln) + 28 Gly-tRNA(Gly) + 56 Lys-tRNA(Lys) + 32 Phe-tRNA(Phe) + 46 Pro-tRNA(Pro) + 74 Ser-tRNA(Ser) + 35 Thr-tRNA(Thr) + 59 Asp-tRNA(Asp) + 41 s_0428 + 50 s_0748 → 3222 H+ + 1611 ADP + 3222 phosphate + 1611 GDP + 42 tRNA(Val), cytoplasmic + 45 tRNA(Ile), cytoplasmic + 73 tRNA(Leu), cytoplasmic + 9 tRNA(Trp), cytoplasmic + 14 tRNA(Met), cytoplasmic + 7 tRNA(Cys), cytoplasmic + 33 tRNA(His), cytoplasmic + 44 tRNA(Tyr), cytoplasmic + 37 tRNA(Ala), cytoplasmic + 47 tRNA(Asn), cytoplasmic + 33 tRNA(Gln), cytoplasmic + 28 tRNA(Gly), cytoplasmic + 56 tRNA(Lys), cytoplasmic + 32 tRNA(Phe), cytoplasmic + 46 tRNA(Pro), cytoplasmic + 74 tRNA(Ser), cytoplasmic + 35 tRNA(Thr), cytoplasmic + 59 tRNA(Asp), cytoplasmic + KLMA 70014 peptide + 41 s_1583 + 50 s_1591 in the cytoplasm. r_KLMA_70014_peptide_translation, no gene assigned.
- 2189 ATP + 4378 H2O + 2189 GTP + 63 Val-tRNA(Val) + 71 Ile-tRNA(Ile) + 83 Leu-tRNA(Leu) + 13 Trp-tRNA(Trp) + 27 Met-tRNA(Met) + 13 Cys-tRNA(Cys) + 17 His-tRNA(His) + 59 Tyr-tRNA(Tyr) + 83 Ala-tRNA(Ala) + 43 Asn-tRNA(Asn) + 35 Gln-tRNA(Gln) + 55 Gly-tRNA(Gly) + 104 Lys-tRNA(Lys) + 53 Phe-tRNA(Phe) + 50 Pro-tRNA(Pro) + 62 Ser-tRNA(Ser) + 55 Thr-tRNA(Thr) + 69 Asp-tRNA(Asp) + 41 s_0428 + 98 s_0748 → 4378 H+ + 2189 ADP + 4378 phosphate + 2189 GDP + 63 tRNA(Val), cytoplasmic + 71 tRNA(Ile), cytoplasmic + 83 tRNA(Leu), cytoplasmic + 13 tRNA(Trp), cytoplasmic + 27 tRNA(Met), cytoplasmic + 13 tRNA(Cys), cytoplasmic + 17 tRNA(His), cytoplasmic + 59 tRNA(Tyr), cytoplasmic + 83 tRNA(Ala), cytoplasmic + 43 tRNA(Asn), cytoplasmic + 35 tRNA(Gln), cytoplasmic + 55 tRNA(Gly), cytoplasmic + 104 tRNA(Lys), cytoplasmic + 53 tRNA(Phe), cytoplasmic + 50 tRNA(Pro), cytoplasmic + 62 tRNA(Ser), cytoplasmic + 55 tRNA(Thr), cytoplasmic + 69 tRNA(Asp), cytoplasmic + KLMA 70017 peptide + 41 s_1583 + 98 s_1591 in the cytoplasm. r_KLMA_70017_peptide_translation, no gene assigned.
- 511 ATP + 1022 H2O + 511 GTP + 15 Val-tRNA(Val) + 15 Ile-tRNA(Ile) + 25 Leu-tRNA(Leu) + 2 Trp-tRNA(Trp) + 3 Met-tRNA(Met) + Cys-tRNA(Cys) + 4 His-tRNA(His) + 9 Tyr-tRNA(Tyr) + 13 Ala-tRNA(Ala) + 9 Asn-tRNA(Asn) + 10 Gln-tRNA(Gln) + 19 Gly-tRNA(Gly) + 21 Lys-tRNA(Lys) + 19 Phe-tRNA(Phe) + 9 Pro-tRNA(Pro) + 14 Ser-tRNA(Ser) + 15 Thr-tRNA(Thr) + 19 Asp-tRNA(Asp) + 12 s_0428 + 21 s_0748 → 1022 H+ + 511 ADP + 1022 phosphate + 511 GDP + 15 tRNA(Val), cytoplasmic + 15 tRNA(Ile), cytoplasmic + 25 tRNA(Leu), cytoplasmic + 2 tRNA(Trp), cytoplasmic + 3 tRNA(Met), cytoplasmic + tRNA(Cys), cytoplasmic + 4 tRNA(His), cytoplasmic + 9 tRNA(Tyr), cytoplasmic + 13 tRNA(Ala), cytoplasmic + 9 tRNA(Asn), cytoplasmic + 10 tRNA(Gln), cytoplasmic + 19 tRNA(Gly), cytoplasmic + 21 tRNA(Lys), cytoplasmic + 19 tRNA(Phe), cytoplasmic + 9 tRNA(Pro), cytoplasmic + 14 tRNA(Ser), cytoplasmic + 15 tRNA(Thr), cytoplasmic + 19 tRNA(Asp), cytoplasmic + KLMA 70034 peptide + 12 s_1583 + 21 s_1591 in the cytoplasm. r_KLMA_70034_peptide_translation, no gene assigned.
- 711 ATP + 1422 H2O + 711 GTP + 47 Val-tRNA(Val) + 24 Ile-tRNA(Ile) + 20 Leu-tRNA(Leu) + 5 Met-tRNA(Met) + 5 Cys-tRNA(Cys) + 12 His-tRNA(His) + 13 Tyr-tRNA(Tyr) + 24 Ala-tRNA(Ala) + 12 Asn-tRNA(Asn) + 5 Gln-tRNA(Gln) + 35 Gly-tRNA(Gly) + 30 Lys-tRNA(Lys) + 16 Phe-tRNA(Phe) + 17 Pro-tRNA(Pro) + 16 Ser-tRNA(Ser) + 17 Thr-tRNA(Thr) + 22 Asp-tRNA(Asp) + 10 s_0428 + 25 s_0748 → 1422 H+ + 711 ADP + 1422 phosphate + 711 GDP + 47 tRNA(Val), cytoplasmic + 24 tRNA(Ile), cytoplasmic + 20 tRNA(Leu), cytoplasmic + 5 tRNA(Met), cytoplasmic + 5 tRNA(Cys), cytoplasmic + 12 tRNA(His), cytoplasmic + 13 tRNA(Tyr), cytoplasmic + 24 tRNA(Ala), cytoplasmic + 12 tRNA(Asn), cytoplasmic + 5 tRNA(Gln), cytoplasmic + 35 tRNA(Gly), cytoplasmic + 30 tRNA(Lys), cytoplasmic + 16 tRNA(Phe), cytoplasmic + 17 tRNA(Pro), cytoplasmic + 16 tRNA(Ser), cytoplasmic + 17 tRNA(Thr), cytoplasmic + 22 tRNA(Asp), cytoplasmic + KLMA 70044 peptide + 10 s_1583 + 25 s_1591 in the cytoplasm. r_KLMA_70044_peptide_translation, no gene assigned.
- 1231 ATP + 2462 H2O + 1231 GTP + 48 Val-tRNA(Val) + 36 Ile-tRNA(Ile) + 57 Leu-tRNA(Leu) + 9 Trp-tRNA(Trp) + 20 Met-tRNA(Met) + 3 Cys-tRNA(Cys) + 26 His-tRNA(His) + 28 Tyr-tRNA(Tyr) + 24 Ala-tRNA(Ala) + 35 Asn-tRNA(Asn) + 21 Gln-tRNA(Gln) + 46 Gly-tRNA(Gly) + 30 Lys-tRNA(Lys) + 34 Phe-tRNA(Phe) + 35 Pro-tRNA(Pro) + 29 Ser-tRNA(Ser) + 42 Thr-tRNA(Thr) + 40 Asp-tRNA(Asp) + 13 s_0428 + 39 s_0748 → 2462 H+ + 1231 ADP + 2462 phosphate + 1231 GDP + 48 tRNA(Val), cytoplasmic + 36 tRNA(Ile), cytoplasmic + 57 tRNA(Leu), cytoplasmic + 9 tRNA(Trp), cytoplasmic + 20 tRNA(Met), cytoplasmic + 3 tRNA(Cys), cytoplasmic + 26 tRNA(His), cytoplasmic + 28 tRNA(Tyr), cytoplasmic + 24 tRNA(Ala), cytoplasmic + 35 tRNA(Asn), cytoplasmic + 21 tRNA(Gln), cytoplasmic + 46 tRNA(Gly), cytoplasmic + 30 tRNA(Lys), cytoplasmic + 34 tRNA(Phe), cytoplasmic + 35 tRNA(Pro), cytoplasmic + 29 tRNA(Ser), cytoplasmic + 42 tRNA(Thr), cytoplasmic + 40 tRNA(Asp), cytoplasmic + KLMA 70045 peptide + 13 s_1583 + 39 s_1591 in the cytoplasm. r_KLMA_70045_peptide_translation, no gene assigned.
- 1001 ATP + 2002 H2O + 1001 GTP + 36 Val-tRNA(Val) + 52 Ile-tRNA(Ile) + 64 Leu-tRNA(Leu) + 10 Trp-tRNA(Trp) + 22 Met-tRNA(Met) + 9 Cys-tRNA(Cys) + 8 His-tRNA(His) + 13 Tyr-tRNA(Tyr) + 24 Ala-tRNA(Ala) + 16 Asn-tRNA(Asn) + 11 Gln-tRNA(Gln) + 36 Gly-tRNA(Gly) + 23 Lys-tRNA(Lys) + 34 Phe-tRNA(Phe) + 14 Pro-tRNA(Pro) + 47 Ser-tRNA(Ser) + 26 Thr-tRNA(Thr) + 13 Asp-tRNA(Asp) + 14 s_0428 + 28 s_0748 → 2002 H+ + 1001 ADP + 2002 phosphate + 1001 GDP + 36 tRNA(Val), cytoplasmic + 52 tRNA(Ile), cytoplasmic + 64 tRNA(Leu), cytoplasmic + 10 tRNA(Trp), cytoplasmic + 22 tRNA(Met), cytoplasmic + 9 tRNA(Cys), cytoplasmic + 8 tRNA(His), cytoplasmic + 13 tRNA(Tyr), cytoplasmic + 24 tRNA(Ala), cytoplasmic + 16 tRNA(Asn), cytoplasmic + 11 tRNA(Gln), cytoplasmic + 36 tRNA(Gly), cytoplasmic + 23 tRNA(Lys), cytoplasmic + 34 tRNA(Phe), cytoplasmic + 14 tRNA(Pro), cytoplasmic + 47 tRNA(Ser), cytoplasmic + 26 tRNA(Thr), cytoplasmic + 13 tRNA(Asp), cytoplasmic + KLMA 70050 peptide + 14 s_1583 + 28 s_1591 in the cytoplasm. r_KLMA_70050_peptide_translation, no gene assigned.
- 1767 ATP + 3534 H2O + 1767 GTP + 61 Val-tRNA(Val) + 56 Ile-tRNA(Ile) + 78 Leu-tRNA(Leu) + 17 Trp-tRNA(Trp) + 24 Met-tRNA(Met) + 12 Cys-tRNA(Cys) + 19 His-tRNA(His) + 32 Tyr-tRNA(Tyr) + 43 Ala-tRNA(Ala) + 51 Asn-tRNA(Asn) + 27 Gln-tRNA(Gln) + 47 Gly-tRNA(Gly) + 74 Lys-tRNA(Lys) + 34 Phe-tRNA(Phe) + 53 Pro-tRNA(Pro) + 70 Ser-tRNA(Ser) + 48 Thr-tRNA(Thr) + 48 Asp-tRNA(Asp) + 33 s_0428 + 56 s_0748 → 3534 H+ + 1767 ADP + 3534 phosphate + 1767 GDP + 61 tRNA(Val), cytoplasmic + 56 tRNA(Ile), cytoplasmic + 78 tRNA(Leu), cytoplasmic + 17 tRNA(Trp), cytoplasmic + 24 tRNA(Met), cytoplasmic + 12 tRNA(Cys), cytoplasmic + 19 tRNA(His), cytoplasmic + 32 tRNA(Tyr), cytoplasmic + 43 tRNA(Ala), cytoplasmic + 51 tRNA(Asn), cytoplasmic + 27 tRNA(Gln), cytoplasmic + 47 tRNA(Gly), cytoplasmic + 74 tRNA(Lys), cytoplasmic + 34 tRNA(Phe), cytoplasmic + 53 tRNA(Pro), cytoplasmic + 70 tRNA(Ser), cytoplasmic + 48 tRNA(Thr), cytoplasmic + 48 tRNA(Asp), cytoplasmic + KLMA 70077 peptide + 33 s_1583 + 56 s_1591 in the cytoplasm. r_KLMA_70077_peptide_translation, no gene assigned.
- 725 ATP + 1450 H2O + 725 GTP + 43 Val-tRNA(Val) + 29 Ile-tRNA(Ile) + 35 Leu-tRNA(Leu) + 3 Trp-tRNA(Trp) + 6 Met-tRNA(Met) + Cys-tRNA(Cys) + 6 His-tRNA(His) + 11 Tyr-tRNA(Tyr) + 20 Ala-tRNA(Ala) + 18 Asn-tRNA(Asn) + 2 Gln-tRNA(Gln) + 30 Gly-tRNA(Gly) + 29 Lys-tRNA(Lys) + 11 Phe-tRNA(Phe) + 22 Pro-tRNA(Pro) + 21 Ser-tRNA(Ser) + 19 Thr-tRNA(Thr) + 20 Asp-tRNA(Asp) + 10 s_0428 + 26 s_0748 → 1450 H+ + 725 ADP + 1450 phosphate + 725 GDP + 43 tRNA(Val), cytoplasmic + 29 tRNA(Ile), cytoplasmic + 35 tRNA(Leu), cytoplasmic + 3 tRNA(Trp), cytoplasmic + 6 tRNA(Met), cytoplasmic + tRNA(Cys), cytoplasmic + 6 tRNA(His), cytoplasmic + 11 tRNA(Tyr), cytoplasmic + 20 tRNA(Ala), cytoplasmic + 18 tRNA(Asn), cytoplasmic + 2 tRNA(Gln), cytoplasmic + 30 tRNA(Gly), cytoplasmic + 29 tRNA(Lys), cytoplasmic + 11 tRNA(Phe), cytoplasmic + 22 tRNA(Pro), cytoplasmic + 21 tRNA(Ser), cytoplasmic + 19 tRNA(Thr), cytoplasmic + 20 tRNA(Asp), cytoplasmic + KLMA 70082 peptide + 10 s_1583 + 26 s_1591 in the cytoplasm. r_KLMA_70082_peptide_translation, no gene assigned.
- 1271 ATP + 2542 H2O + 1271 GTP + 56 Val-tRNA(Val) + 40 Ile-tRNA(Ile) + 60 Leu-tRNA(Leu) + 18 Trp-tRNA(Trp) + 16 Met-tRNA(Met) + 7 Cys-tRNA(Cys) + 14 His-tRNA(His) + 27 Tyr-tRNA(Tyr) + 45 Ala-tRNA(Ala) + 29 Asn-tRNA(Asn) + 16 Gln-tRNA(Gln) + 36 Gly-tRNA(Gly) + 28 Lys-tRNA(Lys) + 44 Phe-tRNA(Phe) + 23 Pro-tRNA(Pro) + 56 Ser-tRNA(Ser) + 44 Thr-tRNA(Thr) + 23 Asp-tRNA(Asp) + 24 s_0428 + 29 s_0748 → 2542 H+ + 1271 ADP + 2542 phosphate + 1271 GDP + 56 tRNA(Val), cytoplasmic + 40 tRNA(Ile), cytoplasmic + 60 tRNA(Leu), cytoplasmic + 18 tRNA(Trp), cytoplasmic + 16 tRNA(Met), cytoplasmic + 7 tRNA(Cys), cytoplasmic + 14 tRNA(His), cytoplasmic + 27 tRNA(Tyr), cytoplasmic + 45 tRNA(Ala), cytoplasmic + 29 tRNA(Asn), cytoplasmic + 16 tRNA(Gln), cytoplasmic + 36 tRNA(Gly), cytoplasmic + 28 tRNA(Lys), cytoplasmic + 44 tRNA(Phe), cytoplasmic + 23 tRNA(Pro), cytoplasmic + 56 tRNA(Ser), cytoplasmic + 44 tRNA(Thr), cytoplasmic + 23 tRNA(Asp), cytoplasmic + KLMA 70083 peptide + 24 s_1583 + 29 s_1591 in the cytoplasm. r_KLMA_70083_peptide_translation, no gene assigned.
- 1159 ATP + 2318 H2O + 1159 GTP + 49 Val-tRNA(Val) + 36 Ile-tRNA(Ile) + 58 Leu-tRNA(Leu) + 5 Trp-tRNA(Trp) + 14 Met-tRNA(Met) + 9 Cys-tRNA(Cys) + 20 His-tRNA(His) + 15 Tyr-tRNA(Tyr) + 36 Ala-tRNA(Ala) + 28 Asn-tRNA(Asn) + 16 Gln-tRNA(Gln) + 45 Gly-tRNA(Gly) + 34 Lys-tRNA(Lys) + 18 Phe-tRNA(Phe) + 24 Pro-tRNA(Pro) + 31 Ser-tRNA(Ser) + 36 Thr-tRNA(Thr) + 27 Asp-tRNA(Asp) + 26 s_0428 + 52 s_0748 → 2318 H+ + 1159 ADP + 2318 phosphate + 1159 GDP + 49 tRNA(Val), cytoplasmic + 36 tRNA(Ile), cytoplasmic + 58 tRNA(Leu), cytoplasmic + 5 tRNA(Trp), cytoplasmic + 14 tRNA(Met), cytoplasmic + 9 tRNA(Cys), cytoplasmic + 20 tRNA(His), cytoplasmic + 15 tRNA(Tyr), cytoplasmic + 36 tRNA(Ala), cytoplasmic + 28 tRNA(Asn), cytoplasmic + 16 tRNA(Gln), cytoplasmic + 45 tRNA(Gly), cytoplasmic + 34 tRNA(Lys), cytoplasmic + 18 tRNA(Phe), cytoplasmic + 24 tRNA(Pro), cytoplasmic + 31 tRNA(Ser), cytoplasmic + 36 tRNA(Thr), cytoplasmic + 27 tRNA(Asp), cytoplasmic + KLMA 70086 peptide + 26 s_1583 + 52 s_1591 in the cytoplasm. r_KLMA_70086_peptide_translation, no gene assigned.
- 1277 ATP + 2554 H2O + 1277 GTP + 35 Val-tRNA(Val) + 35 Ile-tRNA(Ile) + 57 Leu-tRNA(Leu) + 15 Trp-tRNA(Trp) + 15 Met-tRNA(Met) + 10 Cys-tRNA(Cys) + 18 His-tRNA(His) + 30 Tyr-tRNA(Tyr) + 25 Ala-tRNA(Ala) + 48 Asn-tRNA(Asn) + 20 Gln-tRNA(Gln) + 25 Gly-tRNA(Gly) + 42 Lys-tRNA(Lys) + 32 Phe-tRNA(Phe) + 21 Pro-tRNA(Pro) + 59 Ser-tRNA(Ser) + 42 Thr-tRNA(Thr) + 42 Asp-tRNA(Asp) + 34 s_0428 + 33 s_0748 → 2554 H+ + 1277 ADP + 2554 phosphate + 1277 GDP + 35 tRNA(Val), cytoplasmic + 35 tRNA(Ile), cytoplasmic + 57 tRNA(Leu), cytoplasmic + 15 tRNA(Trp), cytoplasmic + 15 tRNA(Met), cytoplasmic + 10 tRNA(Cys), cytoplasmic + 18 tRNA(His), cytoplasmic + 30 tRNA(Tyr), cytoplasmic + 25 tRNA(Ala), cytoplasmic + 48 tRNA(Asn), cytoplasmic + 20 tRNA(Gln), cytoplasmic + 25 tRNA(Gly), cytoplasmic + 42 tRNA(Lys), cytoplasmic + 32 tRNA(Phe), cytoplasmic + 21 tRNA(Pro), cytoplasmic + 59 tRNA(Ser), cytoplasmic + 42 tRNA(Thr), cytoplasmic + 42 tRNA(Asp), cytoplasmic + KLMA 70102 peptide + 34 s_1583 + 33 s_1591 in the cytoplasm. r_KLMA_70102_peptide_translation, no gene assigned.
- 1437 ATP + 2874 H2O + 1437 GTP + 65 Val-tRNA(Val) + 51 Ile-tRNA(Ile) + 52 Leu-tRNA(Leu) + 13 Trp-tRNA(Trp) + 21 Met-tRNA(Met) + 18 Cys-tRNA(Cys) + 26 His-tRNA(His) + 41 Tyr-tRNA(Tyr) + 54 Ala-tRNA(Ala) + 28 Asn-tRNA(Asn) + 15 Gln-tRNA(Gln) + 44 Gly-tRNA(Gly) + 40 Lys-tRNA(Lys) + 53 Phe-tRNA(Phe) + 25 Pro-tRNA(Pro) + 45 Ser-tRNA(Ser) + 42 Thr-tRNA(Thr) + 32 Asp-tRNA(Asp) + 30 s_0428 + 23 s_0748 → 2874 H+ + 1437 ADP + 2874 phosphate + 1437 GDP + 65 tRNA(Val), cytoplasmic + 51 tRNA(Ile), cytoplasmic + 52 tRNA(Leu), cytoplasmic + 13 tRNA(Trp), cytoplasmic + 21 tRNA(Met), cytoplasmic + 18 tRNA(Cys), cytoplasmic + 26 tRNA(His), cytoplasmic + 41 tRNA(Tyr), cytoplasmic + 54 tRNA(Ala), cytoplasmic + 28 tRNA(Asn), cytoplasmic + 15 tRNA(Gln), cytoplasmic + 44 tRNA(Gly), cytoplasmic + 40 tRNA(Lys), cytoplasmic + 53 tRNA(Phe), cytoplasmic + 25 tRNA(Pro), cytoplasmic + 45 tRNA(Ser), cytoplasmic + 42 tRNA(Thr), cytoplasmic + 32 tRNA(Asp), cytoplasmic + KLMA 70104 peptide + 30 s_1583 + 23 s_1591 in the cytoplasm. r_KLMA_70104_peptide_translation, no gene assigned.
- 741 ATP + 1482 H2O + 741 GTP + 23 Val-tRNA(Val) + 20 Ile-tRNA(Ile) + 21 Leu-tRNA(Leu) + 8 Trp-tRNA(Trp) + 10 Met-tRNA(Met) + 6 Cys-tRNA(Cys) + 11 His-tRNA(His) + 18 Tyr-tRNA(Tyr) + 29 Ala-tRNA(Ala) + 18 Asn-tRNA(Asn) + 10 Gln-tRNA(Gln) + 35 Gly-tRNA(Gly) + 22 Lys-tRNA(Lys) + 14 Phe-tRNA(Phe) + 18 Pro-tRNA(Pro) + 21 Ser-tRNA(Ser) + 16 Thr-tRNA(Thr) + 20 Asp-tRNA(Asp) + 20 s_0428 + 30 s_0748 → 1482 H+ + 741 ADP + 1482 phosphate + 741 GDP + 23 tRNA(Val), cytoplasmic + 20 tRNA(Ile), cytoplasmic + 21 tRNA(Leu), cytoplasmic + 8 tRNA(Trp), cytoplasmic + 10 tRNA(Met), cytoplasmic + 6 tRNA(Cys), cytoplasmic + 11 tRNA(His), cytoplasmic + 18 tRNA(Tyr), cytoplasmic + 29 tRNA(Ala), cytoplasmic + 18 tRNA(Asn), cytoplasmic + 10 tRNA(Gln), cytoplasmic + 35 tRNA(Gly), cytoplasmic + 22 tRNA(Lys), cytoplasmic + 14 tRNA(Phe), cytoplasmic + 18 tRNA(Pro), cytoplasmic + 21 tRNA(Ser), cytoplasmic + 16 tRNA(Thr), cytoplasmic + 20 tRNA(Asp), cytoplasmic + KLMA 70123 peptide + 20 s_1583 + 30 s_1591 in the cytoplasm. r_KLMA_70123_peptide_translation, no gene assigned.
- 1041 ATP + 2082 H2O + 1041 GTP + 37 Val-tRNA(Val) + 33 Ile-tRNA(Ile) + 44 Leu-tRNA(Leu) + 4 Trp-tRNA(Trp) + 11 Met-tRNA(Met) + 4 Cys-tRNA(Cys) + 5 His-tRNA(His) + 20 Tyr-tRNA(Tyr) + 42 Ala-tRNA(Ala) + 19 Asn-tRNA(Asn) + 17 Gln-tRNA(Gln) + 41 Gly-tRNA(Gly) + 51 Lys-tRNA(Lys) + 18 Phe-tRNA(Phe) + 19 Pro-tRNA(Pro) + 32 Ser-tRNA(Ser) + 24 Thr-tRNA(Thr) + 33 Asp-tRNA(Asp) + 22 s_0428 + 44 s_0748 → 2082 H+ + 1041 ADP + 2082 phosphate + 1041 GDP + 37 tRNA(Val), cytoplasmic + 33 tRNA(Ile), cytoplasmic + 44 tRNA(Leu), cytoplasmic + 4 tRNA(Trp), cytoplasmic + 11 tRNA(Met), cytoplasmic + 4 tRNA(Cys), cytoplasmic + 5 tRNA(His), cytoplasmic + 20 tRNA(Tyr), cytoplasmic + 42 tRNA(Ala), cytoplasmic + 19 tRNA(Asn), cytoplasmic + 17 tRNA(Gln), cytoplasmic + 41 tRNA(Gly), cytoplasmic + 51 tRNA(Lys), cytoplasmic + 18 tRNA(Phe), cytoplasmic + 19 tRNA(Pro), cytoplasmic + 32 tRNA(Ser), cytoplasmic + 24 tRNA(Thr), cytoplasmic + 33 tRNA(Asp), cytoplasmic + KLMA 70127 peptide + 22 s_1583 + 44 s_1591 in the cytoplasm. r_KLMA_70127_peptide_translation, no gene assigned.
- 1351 ATP + 2702 H2O + 1351 GTP + 42 Val-tRNA(Val) + 40 Ile-tRNA(Ile) + 65 Leu-tRNA(Leu) + 15 Trp-tRNA(Trp) + 23 Met-tRNA(Met) + 15 Cys-tRNA(Cys) + 13 His-tRNA(His) + 21 Tyr-tRNA(Tyr) + 57 Ala-tRNA(Ala) + 27 Asn-tRNA(Asn) + 19 Gln-tRNA(Gln) + 46 Gly-tRNA(Gly) + 29 Lys-tRNA(Lys) + 56 Phe-tRNA(Phe) + 28 Pro-tRNA(Pro) + 42 Ser-tRNA(Ser) + 29 Thr-tRNA(Thr) + 32 Asp-tRNA(Asp) + 41 s_0428 + 35 s_0748 → 2702 H+ + 1351 ADP + 2702 phosphate + 1351 GDP + 42 tRNA(Val), cytoplasmic + 40 tRNA(Ile), cytoplasmic + 65 tRNA(Leu), cytoplasmic + 15 tRNA(Trp), cytoplasmic + 23 tRNA(Met), cytoplasmic + 15 tRNA(Cys), cytoplasmic + 13 tRNA(His), cytoplasmic + 21 tRNA(Tyr), cytoplasmic + 57 tRNA(Ala), cytoplasmic + 27 tRNA(Asn), cytoplasmic + 19 tRNA(Gln), cytoplasmic + 46 tRNA(Gly), cytoplasmic + 29 tRNA(Lys), cytoplasmic + 56 tRNA(Phe), cytoplasmic + 28 tRNA(Pro), cytoplasmic + 42 tRNA(Ser), cytoplasmic + 29 tRNA(Thr), cytoplasmic + 32 tRNA(Asp), cytoplasmic + KLMA 70145 peptide + 41 s_1583 + 35 s_1591 in the cytoplasm. r_KLMA_70145_peptide_translation, no gene assigned.
- 935 ATP + 1870 H2O + 935 GTP + 38 Val-tRNA(Val) + 43 Ile-tRNA(Ile) + 59 Leu-tRNA(Leu) + 3 Trp-tRNA(Trp) + 11 Met-tRNA(Met) + 13 Cys-tRNA(Cys) + 16 His-tRNA(His) + 15 Tyr-tRNA(Tyr) + 32 Ala-tRNA(Ala) + 14 Asn-tRNA(Asn) + 15 Gln-tRNA(Gln) + 30 Gly-tRNA(Gly) + 14 Lys-tRNA(Lys) + 27 Phe-tRNA(Phe) + 19 Pro-tRNA(Pro) + 55 Ser-tRNA(Ser) + 27 Thr-tRNA(Thr) + 12 Asp-tRNA(Asp) + 10 s_0428 + 14 s_0748 → 1870 H+ + 935 ADP + 1870 phosphate + 935 GDP + 38 tRNA(Val), cytoplasmic + 43 tRNA(Ile), cytoplasmic + 59 tRNA(Leu), cytoplasmic + 3 tRNA(Trp), cytoplasmic + 11 tRNA(Met), cytoplasmic + 13 tRNA(Cys), cytoplasmic + 16 tRNA(His), cytoplasmic + 15 tRNA(Tyr), cytoplasmic + 32 tRNA(Ala), cytoplasmic + 14 tRNA(Asn), cytoplasmic + 15 tRNA(Gln), cytoplasmic + 30 tRNA(Gly), cytoplasmic + 14 tRNA(Lys), cytoplasmic + 27 tRNA(Phe), cytoplasmic + 19 tRNA(Pro), cytoplasmic + 55 tRNA(Ser), cytoplasmic + 27 tRNA(Thr), cytoplasmic + 12 tRNA(Asp), cytoplasmic + KLMA 70152 peptide + 10 s_1583 + 14 s_1591 in the cytoplasm. r_KLMA_70152_peptide_translation, no gene assigned.
- 927 ATP + 1854 H2O + 927 GTP + 17 Val-tRNA(Val) + 22 Ile-tRNA(Ile) + 34 Leu-tRNA(Leu) + Trp-tRNA(Trp) + 8 Met-tRNA(Met) + 7 Cys-tRNA(Cys) + 17 His-tRNA(His) + 23 Tyr-tRNA(Tyr) + 25 Ala-tRNA(Ala) + 35 Asn-tRNA(Asn) + 18 Gln-tRNA(Gln) + 19 Gly-tRNA(Gly) + 24 Lys-tRNA(Lys) + 27 Phe-tRNA(Phe) + 12 Pro-tRNA(Pro) + 57 Ser-tRNA(Ser) + 38 Thr-tRNA(Thr) + 27 Asp-tRNA(Asp) + 25 s_0428 + 27 s_0748 → 1854 H+ + 927 ADP + 1854 phosphate + 927 GDP + 17 tRNA(Val), cytoplasmic + 22 tRNA(Ile), cytoplasmic + 34 tRNA(Leu), cytoplasmic + tRNA(Trp), cytoplasmic + 8 tRNA(Met), cytoplasmic + 7 tRNA(Cys), cytoplasmic + 17 tRNA(His), cytoplasmic + 23 tRNA(Tyr), cytoplasmic + 25 tRNA(Ala), cytoplasmic + 35 tRNA(Asn), cytoplasmic + 18 tRNA(Gln), cytoplasmic + 19 tRNA(Gly), cytoplasmic + 24 tRNA(Lys), cytoplasmic + 27 tRNA(Phe), cytoplasmic + 12 tRNA(Pro), cytoplasmic + 57 tRNA(Ser), cytoplasmic + 38 tRNA(Thr), cytoplasmic + 27 tRNA(Asp), cytoplasmic + KLMA 70159 peptide + 25 s_1583 + 27 s_1591 in the cytoplasm. r_KLMA_70159_peptide_translation, no gene assigned.
- 625 ATP + 1250 H2O + 625 GTP + 23 Val-tRNA(Val) + 19 Ile-tRNA(Ile) + 27 Leu-tRNA(Leu) + 5 Trp-tRNA(Trp) + 5 Met-tRNA(Met) + 8 Cys-tRNA(Cys) + 6 His-tRNA(His) + 15 Tyr-tRNA(Tyr) + 14 Ala-tRNA(Ala) + 14 Asn-tRNA(Asn) + 13 Gln-tRNA(Gln) + 15 Gly-tRNA(Gly) + 23 Lys-tRNA(Lys) + 15 Phe-tRNA(Phe) + 14 Pro-tRNA(Pro) + 21 Ser-tRNA(Ser) + 18 Thr-tRNA(Thr) + 23 Asp-tRNA(Asp) + 14 s_0428 + 20 s_0748 → 1250 H+ + 625 ADP + 1250 phosphate + 625 GDP + 23 tRNA(Val), cytoplasmic + 19 tRNA(Ile), cytoplasmic + 27 tRNA(Leu), cytoplasmic + 5 tRNA(Trp), cytoplasmic + 5 tRNA(Met), cytoplasmic + 8 tRNA(Cys), cytoplasmic + 6 tRNA(His), cytoplasmic + 15 tRNA(Tyr), cytoplasmic + 14 tRNA(Ala), cytoplasmic + 14 tRNA(Asn), cytoplasmic + 13 tRNA(Gln), cytoplasmic + 15 tRNA(Gly), cytoplasmic + 23 tRNA(Lys), cytoplasmic + 15 tRNA(Phe), cytoplasmic + 14 tRNA(Pro), cytoplasmic + 21 tRNA(Ser), cytoplasmic + 18 tRNA(Thr), cytoplasmic + 23 tRNA(Asp), cytoplasmic + KLMA 70162 peptide + 14 s_1583 + 20 s_1591 in the cytoplasm. r_KLMA_70162_peptide_translation, no gene assigned.
- 1761 ATP + 3522 H2O + 1761 GTP + 48 Val-tRNA(Val) + 67 Ile-tRNA(Ile) + 65 Leu-tRNA(Leu) + 11 Trp-tRNA(Trp) + 27 Met-tRNA(Met) + 13 Cys-tRNA(Cys) + 21 His-tRNA(His) + 37 Tyr-tRNA(Tyr) + 68 Ala-tRNA(Ala) + 47 Asn-tRNA(Asn) + 31 Gln-tRNA(Gln) + 46 Gly-tRNA(Gly) + 53 Lys-tRNA(Lys) + 33 Phe-tRNA(Phe) + 44 Pro-tRNA(Pro) + 59 Ser-tRNA(Ser) + 55 Thr-tRNA(Thr) + 52 Asp-tRNA(Asp) + 44 s_0428 + 59 s_0748 → 3522 H+ + 1761 ADP + 3522 phosphate + 1761 GDP + 48 tRNA(Val), cytoplasmic + 67 tRNA(Ile), cytoplasmic + 65 tRNA(Leu), cytoplasmic + 11 tRNA(Trp), cytoplasmic + 27 tRNA(Met), cytoplasmic + 13 tRNA(Cys), cytoplasmic + 21 tRNA(His), cytoplasmic + 37 tRNA(Tyr), cytoplasmic + 68 tRNA(Ala), cytoplasmic + 47 tRNA(Asn), cytoplasmic + 31 tRNA(Gln), cytoplasmic + 46 tRNA(Gly), cytoplasmic + 53 tRNA(Lys), cytoplasmic + 33 tRNA(Phe), cytoplasmic + 44 tRNA(Pro), cytoplasmic + 59 tRNA(Ser), cytoplasmic + 55 tRNA(Thr), cytoplasmic + 52 tRNA(Asp), cytoplasmic + KLMA 70170 peptide + 44 s_1583 + 59 s_1591 in the cytoplasm. r_KLMA_70170_peptide_translation, no gene assigned.
- 1721 ATP + 3442 H2O + 1721 GTP + 68 Val-tRNA(Val) + 61 Ile-tRNA(Ile) + 85 Leu-tRNA(Leu) + 8 Trp-tRNA(Trp) + 7 Met-tRNA(Met) + 7 Cys-tRNA(Cys) + 14 His-tRNA(His) + 29 Tyr-tRNA(Tyr) + 66 Ala-tRNA(Ala) + 49 Asn-tRNA(Asn) + 33 Gln-tRNA(Gln) + 64 Gly-tRNA(Gly) + 57 Lys-tRNA(Lys) + 28 Phe-tRNA(Phe) + 35 Pro-tRNA(Pro) + 76 Ser-tRNA(Ser) + 50 Thr-tRNA(Thr) + 41 Asp-tRNA(Asp) + 31 s_0428 + 51 s_0748 → 3442 H+ + 1721 ADP + 3442 phosphate + 1721 GDP + 68 tRNA(Val), cytoplasmic + 61 tRNA(Ile), cytoplasmic + 85 tRNA(Leu), cytoplasmic + 8 tRNA(Trp), cytoplasmic + 7 tRNA(Met), cytoplasmic + 7 tRNA(Cys), cytoplasmic + 14 tRNA(His), cytoplasmic + 29 tRNA(Tyr), cytoplasmic + 66 tRNA(Ala), cytoplasmic + 49 tRNA(Asn), cytoplasmic + 33 tRNA(Gln), cytoplasmic + 64 tRNA(Gly), cytoplasmic + 57 tRNA(Lys), cytoplasmic + 28 tRNA(Phe), cytoplasmic + 35 tRNA(Pro), cytoplasmic + 76 tRNA(Ser), cytoplasmic + 50 tRNA(Thr), cytoplasmic + 41 tRNA(Asp), cytoplasmic + KLMA 70175 peptide + 31 s_1583 + 51 s_1591 in the cytoplasm. r_KLMA_70175_peptide_translation, no gene assigned.
- 1111 ATP + 2222 H2O + 1111 GTP + 30 Val-tRNA(Val) + 30 Ile-tRNA(Ile) + 45 Leu-tRNA(Leu) + 12 Trp-tRNA(Trp) + 16 Met-tRNA(Met) + 7 Cys-tRNA(Cys) + 12 His-tRNA(His) + 21 Tyr-tRNA(Tyr) + 56 Ala-tRNA(Ala) + 16 Asn-tRNA(Asn) + 28 Gln-tRNA(Gln) + 41 Gly-tRNA(Gly) + 41 Lys-tRNA(Lys) + 20 Phe-tRNA(Phe) + 20 Pro-tRNA(Pro) + 38 Ser-tRNA(Ser) + 32 Thr-tRNA(Thr) + 31 Asp-tRNA(Asp) + 20 s_0428 + 39 s_0748 → 2222 H+ + 1111 ADP + 2222 phosphate + 1111 GDP + 30 tRNA(Val), cytoplasmic + 30 tRNA(Ile), cytoplasmic + 45 tRNA(Leu), cytoplasmic + 12 tRNA(Trp), cytoplasmic + 16 tRNA(Met), cytoplasmic + 7 tRNA(Cys), cytoplasmic + 12 tRNA(His), cytoplasmic + 21 tRNA(Tyr), cytoplasmic + 56 tRNA(Ala), cytoplasmic + 16 tRNA(Asn), cytoplasmic + 28 tRNA(Gln), cytoplasmic + 41 tRNA(Gly), cytoplasmic + 41 tRNA(Lys), cytoplasmic + 20 tRNA(Phe), cytoplasmic + 20 tRNA(Pro), cytoplasmic + 38 tRNA(Ser), cytoplasmic + 32 tRNA(Thr), cytoplasmic + 31 tRNA(Asp), cytoplasmic + KLMA 70179 peptide + 20 s_1583 + 39 s_1591 in the cytoplasm. r_KLMA_70179_peptide_translation, no gene assigned.
- 499 ATP + 998 H2O + 499 GTP + 15 Val-tRNA(Val) + 21 Ile-tRNA(Ile) + 16 Leu-tRNA(Leu) + 5 Trp-tRNA(Trp) + 3 Met-tRNA(Met) + 3 Cys-tRNA(Cys) + 7 His-tRNA(His) + 9 Tyr-tRNA(Tyr) + 29 Ala-tRNA(Ala) + 9 Asn-tRNA(Asn) + 2 Gln-tRNA(Gln) + 18 Gly-tRNA(Gly) + 23 Lys-tRNA(Lys) + 14 Phe-tRNA(Phe) + 14 Pro-tRNA(Pro) + 8 Ser-tRNA(Ser) + 10 Thr-tRNA(Thr) + 19 Asp-tRNA(Asp) + 6 s_0428 + 18 s_0748 → 998 H+ + 499 ADP + 998 phosphate + 499 GDP + 15 tRNA(Val), cytoplasmic + 21 tRNA(Ile), cytoplasmic + 16 tRNA(Leu), cytoplasmic + 5 tRNA(Trp), cytoplasmic + 3 tRNA(Met), cytoplasmic + 3 tRNA(Cys), cytoplasmic + 7 tRNA(His), cytoplasmic + 9 tRNA(Tyr), cytoplasmic + 29 tRNA(Ala), cytoplasmic + 9 tRNA(Asn), cytoplasmic + 2 tRNA(Gln), cytoplasmic + 18 tRNA(Gly), cytoplasmic + 23 tRNA(Lys), cytoplasmic + 14 tRNA(Phe), cytoplasmic + 14 tRNA(Pro), cytoplasmic + 8 tRNA(Ser), cytoplasmic + 10 tRNA(Thr), cytoplasmic + 19 tRNA(Asp), cytoplasmic + KLMA 70183 peptide + 6 s_1583 + 18 s_1591 in the cytoplasm. r_KLMA_70183_peptide_translation, no gene assigned.
- 865 ATP + 1730 H2O + 865 GTP + 22 Val-tRNA(Val) + 30 Ile-tRNA(Ile) + 44 Leu-tRNA(Leu) + 3 Trp-tRNA(Trp) + 11 Met-tRNA(Met) + 5 Cys-tRNA(Cys) + 10 His-tRNA(His) + 8 Tyr-tRNA(Tyr) + 31 Ala-tRNA(Ala) + 22 Asn-tRNA(Asn) + 13 Gln-tRNA(Gln) + 40 Gly-tRNA(Gly) + 23 Lys-tRNA(Lys) + 18 Phe-tRNA(Phe) + 23 Pro-tRNA(Pro) + 37 Ser-tRNA(Ser) + 34 Thr-tRNA(Thr) + 27 Asp-tRNA(Asp) + 15 s_0428 + 16 s_0748 → 1730 H+ + 865 ADP + 1730 phosphate + 865 GDP + 22 tRNA(Val), cytoplasmic + 30 tRNA(Ile), cytoplasmic + 44 tRNA(Leu), cytoplasmic + 3 tRNA(Trp), cytoplasmic + 11 tRNA(Met), cytoplasmic + 5 tRNA(Cys), cytoplasmic + 10 tRNA(His), cytoplasmic + 8 tRNA(Tyr), cytoplasmic + 31 tRNA(Ala), cytoplasmic + 22 tRNA(Asn), cytoplasmic + 13 tRNA(Gln), cytoplasmic + 40 tRNA(Gly), cytoplasmic + 23 tRNA(Lys), cytoplasmic + 18 tRNA(Phe), cytoplasmic + 23 tRNA(Pro), cytoplasmic + 37 tRNA(Ser), cytoplasmic + 34 tRNA(Thr), cytoplasmic + 27 tRNA(Asp), cytoplasmic + KLMA 70184 peptide + 15 s_1583 + 16 s_1591 in the cytoplasm. r_KLMA_70184_peptide_translation, no gene assigned.
- 469 ATP + 938 H2O + 469 GTP + 16 Val-tRNA(Val) + 17 Ile-tRNA(Ile) + 29 Leu-tRNA(Leu) + 7 Trp-tRNA(Trp) + 5 Met-tRNA(Met) + 7 Cys-tRNA(Cys) + 10 His-tRNA(His) + 20 Tyr-tRNA(Tyr) + 10 Ala-tRNA(Ala) + 13 Asn-tRNA(Asn) + 4 Gln-tRNA(Gln) + 11 Gly-tRNA(Gly) + 13 Lys-tRNA(Lys) + 19 Phe-tRNA(Phe) + 4 Pro-tRNA(Pro) + 16 Ser-tRNA(Ser) + 15 Thr-tRNA(Thr) + 3 Asp-tRNA(Asp) + 8 s_0428 + 7 s_0748 → 938 H+ + 469 ADP + 938 phosphate + 469 GDP + 16 tRNA(Val), cytoplasmic + 17 tRNA(Ile), cytoplasmic + 29 tRNA(Leu), cytoplasmic + 7 tRNA(Trp), cytoplasmic + 5 tRNA(Met), cytoplasmic + 7 tRNA(Cys), cytoplasmic + 10 tRNA(His), cytoplasmic + 20 tRNA(Tyr), cytoplasmic + 10 tRNA(Ala), cytoplasmic + 13 tRNA(Asn), cytoplasmic + 4 tRNA(Gln), cytoplasmic + 11 tRNA(Gly), cytoplasmic + 13 tRNA(Lys), cytoplasmic + 19 tRNA(Phe), cytoplasmic + 4 tRNA(Pro), cytoplasmic + 16 tRNA(Ser), cytoplasmic + 15 tRNA(Thr), cytoplasmic + 3 tRNA(Asp), cytoplasmic + KLMA 70185 peptide + 8 s_1583 + 7 s_1591 in the cytoplasm. r_KLMA_70185_peptide_translation, no gene assigned.
- 1041 ATP + 2082 H2O + 1041 GTP + 37 Val-tRNA(Val) + 42 Ile-tRNA(Ile) + 47 Leu-tRNA(Leu) + 14 Trp-tRNA(Trp) + 14 Met-tRNA(Met) + 14 Cys-tRNA(Cys) + 6 His-tRNA(His) + 22 Tyr-tRNA(Tyr) + 49 Ala-tRNA(Ala) + 25 Asn-tRNA(Asn) + 8 Gln-tRNA(Gln) + 48 Gly-tRNA(Gly) + 20 Lys-tRNA(Lys) + 40 Phe-tRNA(Phe) + 17 Pro-tRNA(Pro) + 37 Ser-tRNA(Ser) + 28 Thr-tRNA(Thr) + 15 Asp-tRNA(Asp) + 15 s_0428 + 22 s_0748 → 2082 H+ + 1041 ADP + 2082 phosphate + 1041 GDP + 37 tRNA(Val), cytoplasmic + 42 tRNA(Ile), cytoplasmic + 47 tRNA(Leu), cytoplasmic + 14 tRNA(Trp), cytoplasmic + 14 tRNA(Met), cytoplasmic + 14 tRNA(Cys), cytoplasmic + 6 tRNA(His), cytoplasmic + 22 tRNA(Tyr), cytoplasmic + 49 tRNA(Ala), cytoplasmic + 25 tRNA(Asn), cytoplasmic + 8 tRNA(Gln), cytoplasmic + 48 tRNA(Gly), cytoplasmic + 20 tRNA(Lys), cytoplasmic + 40 tRNA(Phe), cytoplasmic + 17 tRNA(Pro), cytoplasmic + 37 tRNA(Ser), cytoplasmic + 28 tRNA(Thr), cytoplasmic + 15 tRNA(Asp), cytoplasmic + KLMA 70186 peptide + 15 s_1583 + 22 s_1591 in the cytoplasm. r_KLMA_70186_peptide_translation, no gene assigned.
- 2299 ATP + 4598 H2O + 2299 GTP + 89 Val-tRNA(Val) + 76 Ile-tRNA(Ile) + 113 Leu-tRNA(Leu) + 13 Trp-tRNA(Trp) + 33 Met-tRNA(Met) + 18 Cys-tRNA(Cys) + 21 His-tRNA(His) + 40 Tyr-tRNA(Tyr) + 59 Ala-tRNA(Ala) + 64 Asn-tRNA(Asn) + 41 Gln-tRNA(Gln) + 50 Gly-tRNA(Gly) + 76 Lys-tRNA(Lys) + 55 Phe-tRNA(Phe) + 41 Pro-tRNA(Pro) + 107 Ser-tRNA(Ser) + 87 Thr-tRNA(Thr) + 64 Asp-tRNA(Asp) + 41 s_0428 + 61 s_0748 → 4598 H+ + 2299 ADP + 4598 phosphate + 2299 GDP + 89 tRNA(Val), cytoplasmic + 76 tRNA(Ile), cytoplasmic + 113 tRNA(Leu), cytoplasmic + 13 tRNA(Trp), cytoplasmic + 33 tRNA(Met), cytoplasmic + 18 tRNA(Cys), cytoplasmic + 21 tRNA(His), cytoplasmic + 40 tRNA(Tyr), cytoplasmic + 59 tRNA(Ala), cytoplasmic + 64 tRNA(Asn), cytoplasmic + 41 tRNA(Gln), cytoplasmic + 50 tRNA(Gly), cytoplasmic + 76 tRNA(Lys), cytoplasmic + 55 tRNA(Phe), cytoplasmic + 41 tRNA(Pro), cytoplasmic + 107 tRNA(Ser), cytoplasmic + 87 tRNA(Thr), cytoplasmic + 64 tRNA(Asp), cytoplasmic + KLMA 70191 peptide + 41 s_1583 + 61 s_1591 in the cytoplasm. r_KLMA_70191_peptide_translation, no gene assigned.
- 649 ATP + 1298 H2O + 649 GTP + 24 Val-tRNA(Val) + 23 Ile-tRNA(Ile) + 21 Leu-tRNA(Leu) + 4 Trp-tRNA(Trp) + 6 Met-tRNA(Met) + 3 Cys-tRNA(Cys) + 10 His-tRNA(His) + 5 Tyr-tRNA(Tyr) + 25 Ala-tRNA(Ala) + 14 Asn-tRNA(Asn) + 11 Gln-tRNA(Gln) + 22 Gly-tRNA(Gly) + 23 Lys-tRNA(Lys) + 17 Phe-tRNA(Phe) + 17 Pro-tRNA(Pro) + 30 Ser-tRNA(Ser) + 16 Thr-tRNA(Thr) + 19 Asp-tRNA(Asp) + 15 s_0428 + 19 s_0748 → 1298 H+ + 649 ADP + 1298 phosphate + 649 GDP + 24 tRNA(Val), cytoplasmic + 23 tRNA(Ile), cytoplasmic + 21 tRNA(Leu), cytoplasmic + 4 tRNA(Trp), cytoplasmic + 6 tRNA(Met), cytoplasmic + 3 tRNA(Cys), cytoplasmic + 10 tRNA(His), cytoplasmic + 5 tRNA(Tyr), cytoplasmic + 25 tRNA(Ala), cytoplasmic + 14 tRNA(Asn), cytoplasmic + 11 tRNA(Gln), cytoplasmic + 22 tRNA(Gly), cytoplasmic + 23 tRNA(Lys), cytoplasmic + 17 tRNA(Phe), cytoplasmic + 17 tRNA(Pro), cytoplasmic + 30 tRNA(Ser), cytoplasmic + 16 tRNA(Thr), cytoplasmic + 19 tRNA(Asp), cytoplasmic + KLMA 70192 peptide + 15 s_1583 + 19 s_1591 in the cytoplasm. r_KLMA_70192_peptide_translation, no gene assigned.
- 1505 ATP + 3010 H2O + 1505 GTP + 52 Val-tRNA(Val) + 50 Ile-tRNA(Ile) + 63 Leu-tRNA(Leu) + 9 Trp-tRNA(Trp) + 23 Met-tRNA(Met) + 17 Cys-tRNA(Cys) + 18 His-tRNA(His) + 31 Tyr-tRNA(Tyr) + 31 Ala-tRNA(Ala) + 32 Asn-tRNA(Asn) + 26 Gln-tRNA(Gln) + 49 Gly-tRNA(Gly) + 51 Lys-tRNA(Lys) + 33 Phe-tRNA(Phe) + 41 Pro-tRNA(Pro) + 56 Ser-tRNA(Ser) + 47 Thr-tRNA(Thr) + 43 Asp-tRNA(Asp) + 21 s_0428 + 59 s_0748 → 3010 H+ + 1505 ADP + 3010 phosphate + 1505 GDP + 52 tRNA(Val), cytoplasmic + 50 tRNA(Ile), cytoplasmic + 63 tRNA(Leu), cytoplasmic + 9 tRNA(Trp), cytoplasmic + 23 tRNA(Met), cytoplasmic + 17 tRNA(Cys), cytoplasmic + 18 tRNA(His), cytoplasmic + 31 tRNA(Tyr), cytoplasmic + 31 tRNA(Ala), cytoplasmic + 32 tRNA(Asn), cytoplasmic + 26 tRNA(Gln), cytoplasmic + 49 tRNA(Gly), cytoplasmic + 51 tRNA(Lys), cytoplasmic + 33 tRNA(Phe), cytoplasmic + 41 tRNA(Pro), cytoplasmic + 56 tRNA(Ser), cytoplasmic + 47 tRNA(Thr), cytoplasmic + 43 tRNA(Asp), cytoplasmic + KLMA 70193 peptide + 21 s_1583 + 59 s_1591 in the cytoplasm. r_KLMA_70193_peptide_translation, no gene assigned.
- 1079 ATP + 2158 H2O + 1079 GTP + 36 Val-tRNA(Val) + 36 Ile-tRNA(Ile) + 67 Leu-tRNA(Leu) + 11 Trp-tRNA(Trp) + 14 Met-tRNA(Met) + 3 Cys-tRNA(Cys) + 10 His-tRNA(His) + 26 Tyr-tRNA(Tyr) + 39 Ala-tRNA(Ala) + 25 Asn-tRNA(Asn) + 13 Gln-tRNA(Gln) + 28 Gly-tRNA(Gly) + 22 Lys-tRNA(Lys) + 43 Phe-tRNA(Phe) + 26 Pro-tRNA(Pro) + 40 Ser-tRNA(Ser) + 47 Thr-tRNA(Thr) + 24 Asp-tRNA(Asp) + 13 s_0428 + 16 s_0748 → 2158 H+ + 1079 ADP + 2158 phosphate + 1079 GDP + 36 tRNA(Val), cytoplasmic + 36 tRNA(Ile), cytoplasmic + 67 tRNA(Leu), cytoplasmic + 11 tRNA(Trp), cytoplasmic + 14 tRNA(Met), cytoplasmic + 3 tRNA(Cys), cytoplasmic + 10 tRNA(His), cytoplasmic + 26 tRNA(Tyr), cytoplasmic + 39 tRNA(Ala), cytoplasmic + 25 tRNA(Asn), cytoplasmic + 13 tRNA(Gln), cytoplasmic + 28 tRNA(Gly), cytoplasmic + 22 tRNA(Lys), cytoplasmic + 43 tRNA(Phe), cytoplasmic + 26 tRNA(Pro), cytoplasmic + 40 tRNA(Ser), cytoplasmic + 47 tRNA(Thr), cytoplasmic + 24 tRNA(Asp), cytoplasmic + KLMA 70199 peptide + 13 s_1583 + 16 s_1591 in the cytoplasm. r_KLMA_70199_peptide_translation, no gene assigned.
- 371 ATP + 742 H2O + 371 GTP + 11 Val-tRNA(Val) + 9 Ile-tRNA(Ile) + 18 Leu-tRNA(Leu) + 5 Met-tRNA(Met) + His-tRNA(His) + 7 Tyr-tRNA(Tyr) + 23 Ala-tRNA(Ala) + 8 Asn-tRNA(Asn) + 9 Gln-tRNA(Gln) + 9 Gly-tRNA(Gly) + 13 Lys-tRNA(Lys) + 7 Phe-tRNA(Phe) + 10 Pro-tRNA(Pro) + 19 Ser-tRNA(Ser) + 5 Thr-tRNA(Thr) + 5 Asp-tRNA(Asp) + 8 s_0428 + 18 s_0748 → 742 H+ + 371 ADP + 742 phosphate + 371 GDP + 11 tRNA(Val), cytoplasmic + 9 tRNA(Ile), cytoplasmic + 18 tRNA(Leu), cytoplasmic + 5 tRNA(Met), cytoplasmic + tRNA(His), cytoplasmic + 7 tRNA(Tyr), cytoplasmic + 23 tRNA(Ala), cytoplasmic + 8 tRNA(Asn), cytoplasmic + 9 tRNA(Gln), cytoplasmic + 9 tRNA(Gly), cytoplasmic + 13 tRNA(Lys), cytoplasmic + 7 tRNA(Phe), cytoplasmic + 10 tRNA(Pro), cytoplasmic + 19 tRNA(Ser), cytoplasmic + 5 tRNA(Thr), cytoplasmic + 5 tRNA(Asp), cytoplasmic + KLMA 70202 peptide + 8 s_1583 + 18 s_1591 in the cytoplasm. r_KLMA_70202_peptide_translation, no gene assigned.
- 1145 ATP + 2290 H2O + 1145 GTP + 43 Val-tRNA(Val) + 46 Ile-tRNA(Ile) + 62 Leu-tRNA(Leu) + 9 Trp-tRNA(Trp) + 13 Met-tRNA(Met) + 19 Cys-tRNA(Cys) + 7 His-tRNA(His) + 27 Tyr-tRNA(Tyr) + 47 Ala-tRNA(Ala) + 21 Asn-tRNA(Asn) + 18 Gln-tRNA(Gln) + 43 Gly-tRNA(Gly) + 23 Lys-tRNA(Lys) + 40 Phe-tRNA(Phe) + 24 Pro-tRNA(Pro) + 48 Ser-tRNA(Ser) + 28 Thr-tRNA(Thr) + 17 Asp-tRNA(Asp) + 18 s_0428 + 19 s_0748 → 2290 H+ + 1145 ADP + 2290 phosphate + 1145 GDP + 43 tRNA(Val), cytoplasmic + 46 tRNA(Ile), cytoplasmic + 62 tRNA(Leu), cytoplasmic + 9 tRNA(Trp), cytoplasmic + 13 tRNA(Met), cytoplasmic + 19 tRNA(Cys), cytoplasmic + 7 tRNA(His), cytoplasmic + 27 tRNA(Tyr), cytoplasmic + 47 tRNA(Ala), cytoplasmic + 21 tRNA(Asn), cytoplasmic + 18 tRNA(Gln), cytoplasmic + 43 tRNA(Gly), cytoplasmic + 23 tRNA(Lys), cytoplasmic + 40 tRNA(Phe), cytoplasmic + 24 tRNA(Pro), cytoplasmic + 48 tRNA(Ser), cytoplasmic + 28 tRNA(Thr), cytoplasmic + 17 tRNA(Asp), cytoplasmic + KLMA 70214 peptide + 18 s_1583 + 19 s_1591 in the cytoplasm. r_KLMA_70214_peptide_translation, no gene assigned.
- 333 ATP + 666 H2O + 333 GTP + 15 Val-tRNA(Val) + 17 Ile-tRNA(Ile) + 19 Leu-tRNA(Leu) + 8 Met-tRNA(Met) + 5 Cys-tRNA(Cys) + 2 His-tRNA(His) + 6 Tyr-tRNA(Tyr) + 14 Ala-tRNA(Ala) + 2 Asn-tRNA(Asn) + 3 Gln-tRNA(Gln) + 23 Gly-tRNA(Gly) + 4 Lys-tRNA(Lys) + 12 Phe-tRNA(Phe) + 6 Pro-tRNA(Pro) + 16 Ser-tRNA(Ser) + 4 Thr-tRNA(Thr) + 3 Asp-tRNA(Asp) + 3 s_0428 + 4 s_0748 → 666 H+ + 333 ADP + 666 phosphate + 333 GDP + 15 tRNA(Val), cytoplasmic + 17 tRNA(Ile), cytoplasmic + 19 tRNA(Leu), cytoplasmic + 8 tRNA(Met), cytoplasmic + 5 tRNA(Cys), cytoplasmic + 2 tRNA(His), cytoplasmic + 6 tRNA(Tyr), cytoplasmic + 14 tRNA(Ala), cytoplasmic + 2 tRNA(Asn), cytoplasmic + 3 tRNA(Gln), cytoplasmic + 23 tRNA(Gly), cytoplasmic + 4 tRNA(Lys), cytoplasmic + 12 tRNA(Phe), cytoplasmic + 6 tRNA(Pro), cytoplasmic + 16 tRNA(Ser), cytoplasmic + 4 tRNA(Thr), cytoplasmic + 3 tRNA(Asp), cytoplasmic + KLMA 70216 peptide + 3 s_1583 + 4 s_1591 in the cytoplasm. r_KLMA_70216_peptide_translation, no gene assigned.
- 573 ATP + 1146 H2O + 573 GTP + 22 Val-tRNA(Val) + 21 Ile-tRNA(Ile) + 21 Leu-tRNA(Leu) + 7 Met-tRNA(Met) + Cys-tRNA(Cys) + 5 His-tRNA(His) + 8 Tyr-tRNA(Tyr) + 30 Ala-tRNA(Ala) + 22 Asn-tRNA(Asn) + 35 Gln-tRNA(Gln) + 13 Gly-tRNA(Gly) + 15 Lys-tRNA(Lys) + 5 Phe-tRNA(Phe) + 4 Pro-tRNA(Pro) + 10 Ser-tRNA(Ser) + 8 Thr-tRNA(Thr) + 14 Asp-tRNA(Asp) + 18 s_0428 + 27 s_0748 → 1146 H+ + 573 ADP + 1146 phosphate + 573 GDP + 22 tRNA(Val), cytoplasmic + 21 tRNA(Ile), cytoplasmic + 21 tRNA(Leu), cytoplasmic + 7 tRNA(Met), cytoplasmic + tRNA(Cys), cytoplasmic + 5 tRNA(His), cytoplasmic + 8 tRNA(Tyr), cytoplasmic + 30 tRNA(Ala), cytoplasmic + 22 tRNA(Asn), cytoplasmic + 35 tRNA(Gln), cytoplasmic + 13 tRNA(Gly), cytoplasmic + 15 tRNA(Lys), cytoplasmic + 5 tRNA(Phe), cytoplasmic + 4 tRNA(Pro), cytoplasmic + 10 tRNA(Ser), cytoplasmic + 8 tRNA(Thr), cytoplasmic + 14 tRNA(Asp), cytoplasmic + KLMA 70218 peptide + 18 s_1583 + 27 s_1591 in the cytoplasm. r_KLMA_70218_peptide_translation, no gene assigned.